A KEGG organism pathway
Organism: Simiaoa sunii (Prokaryotes > Bacteria > Clostridia > Simiaoa) (part 1 of 5)
Genes are placed on KEGG's reference pathway by orthology. The organism may not use every step.

## Reaction sequence 1
(1) Acetyl-[acyl-carrier protein] + Malonyl-[acyl-carrier protein] <=> Acetoacetyl-[acp]. Acetyl-[acyl-carrier protein] + Malonyl-[acyl-carrier protein] <=> Acetoacetyl-[acp] + CO2 + Acyl-carrier protein (R04355, EC 2.3.1.179). Catalysed by 3-oxoacyl-[acyl-carrier-protein] synthase II: fabF (H9Q77_15030).
(2) Acetoacetyl-[acp] <=> (3R)-3-Hydroxybutanoyl-[acyl-carrier protein]. (3R)-3-Hydroxybutanoyl-[acyl-carrier protein] + NADP+ <=> Acetoacetyl-[acp] + NADPH + H+ (R04533, EC 1.1.1.100). Catalysed by 3-oxoacyl-[acyl-carrier protein] reductase: H9Q77_11655, fabG (H9Q77_15035).
(3) (3R)-3-Hydroxybutanoyl-[acyl-carrier protein] <=> But-2-enoyl-[acyl-carrier protein]. (3R)-3-Hydroxybutanoyl-[acyl-carrier protein] <=> But-2-enoyl-[acyl-carrier protein] + H2O (R04428, EC 4.2.1.59). Catalysed by 3-hydroxyacyl-[acyl-carrier-protein] dehydratase: fabZ (H9Q77_15025).
(4) But-2-enoyl-[acyl-carrier protein] <=> Butyryl-[acp]. Butyryl-[acp] + NAD+ <=> But-2-enoyl-[acyl-carrier protein] + NADH + H+ (R04429, EC 1.3.1.9). Catalysed by enoyl-[acyl-carrier protein] reductase II: fabK (H9Q77_15045).
(5) Butyryl-[acp] + Malonyl-[acyl-carrier protein] <=> 3-Oxohexanoyl-[acp]. Butyryl-[acp] + Malonyl-[acyl-carrier protein] <=> 3-Oxohexanoyl-[acp] + CO2 + Acyl-carrier protein (R04952, EC 2.3.1.179). Catalysed by 3-oxoacyl-[acyl-carrier-protein] synthase II: fabF.
(6) 3-Oxohexanoyl-[acp] <=> (3R)-3-Hydroxyhexanoyl-[acyl-carrier protein]. (3R)-3-Hydroxyhexanoyl-[acyl-carrier protein] + NADP+ <=> 3-Oxohexanoyl-[acp] + NADPH + H+ (R04953, EC 1.1.1.100). Catalysed by 3-oxoacyl-[acyl-carrier protein] reductase: H9Q77_11655, fabG.
(7) (3R)-3-Hydroxyhexanoyl-[acyl-carrier protein] <=> trans-Hex-2-enoyl-[acp]. (3R)-3-Hydroxyhexanoyl-[acyl-carrier protein] <=> trans-Hex-2-enoyl-[acp] + H2O (R04954, EC 4.2.1.59). Catalysed by 3-hydroxyacyl-[acyl-carrier-protein] dehydratase: fabZ.
(8) trans-Hex-2-enoyl-[acp] <=> Hexanoyl-[acp]. Hexanoyl-[acp] + NAD+ <=> trans-Hex-2-enoyl-[acp] + NADH + H+ (R04955, EC 1.3.1.9). Catalysed by enoyl-[acyl-carrier protein] reductase II: fabK.
(9) Hexanoyl-[acp] + Malonyl-[acyl-carrier protein] <=> 3-Oxooctanoyl-[acp]. Hexanoyl-[acp] + Malonyl-[acyl-carrier protein] <=> 3-Oxooctanoyl-[acp] + CO2 + Acyl-carrier protein (R04957, EC 2.3.1.179). Catalysed by 3-oxoacyl-[acyl-carrier-protein] synthase II: fabF.
(10) 3-Oxooctanoyl-[acp] <=> (3R)-3-Hydroxyoctanoyl-[acyl-carrier protein]. (3R)-3-Hydroxyoctanoyl-[acyl-carrier protein] + NADP+ <=> 3-Oxooctanoyl-[acp] + NADPH + H+ (R04536, EC 1.1.1.100). Catalysed by 3-oxoacyl-[acyl-carrier protein] reductase: H9Q77_11655, fabG.
(11) (3R)-3-Hydroxyoctanoyl-[acyl-carrier protein] <=> trans-Oct-2-enoyl-[acp]. (3R)-3-Hydroxyoctanoyl-[acyl-carrier protein] <=> trans-Oct-2-enoyl-[acp] + H2O (R04537, EC 4.2.1.59). Catalysed by 3-hydroxyacyl-[acyl-carrier-protein] dehydratase: fabZ.
(12) trans-Oct-2-enoyl-[acp] <=> Octanoyl-[acp]. Octanoyl-[acp] + NAD+ <=> trans-Oct-2-enoyl-[acp] + NADH + H+ (R04958, EC 1.3.1.9). Catalysed by enoyl-[acyl-carrier protein] reductase II: fabK.
(13) Octanoyl-[acp] + Malonyl-[acyl-carrier protein] <=> 3-Oxodecanoyl-[acp]. Octanoyl-[acp] + Malonyl-[acyl-carrier protein] <=> 3-Oxodecanoyl-[acp] + CO2 + Acyl-carrier protein (R04960, EC 2.3.1.179). Catalysed by 3-oxoacyl-[acyl-carrier-protein] synthase II: fabF.
(14) 3-Oxodecanoyl-[acp] <=> (3R)-3-Hydroxydecanoyl-[acyl-carrier protein]. (3R)-3-Hydroxydecanoyl-[acyl-carrier protein] + NADP+ <=> 3-Oxodecanoyl-[acp] + NADPH (R04534, EC 1.1.1.100). Catalysed by 3-oxoacyl-[acyl-carrier protein] reductase: H9Q77_11655, fabG.
(15) (3R)-3-Hydroxydecanoyl-[acyl-carrier protein] <=> trans-Dec-2-enoyl-[acp]. (3R)-3-Hydroxydecanoyl-[acyl-carrier protein] <=> trans-Dec-2-enoyl-[acp] + H2O (R04535, EC 4.2.1.59). Catalysed by 3-hydroxyacyl-[acyl-carrier-protein] dehydratase: fabZ.
(16) trans-Dec-2-enoyl-[acp] <=> Decanoyl-[acp]. Decanoyl-[acp] + NAD+ <=> trans-Dec-2-enoyl-[acp] + NADH + H+ (R04961, EC 1.3.1.9). Catalysed by enoyl-[acyl-carrier protein] reductase II: fabK.
(17) Decanoyl-[acp] + Malonyl-[acyl-carrier protein] <=> 3-Oxododecanoyl-[acp]. Decanoyl-[acp] + Malonyl-[acyl-carrier protein] <=> 3-Oxododecanoyl-[acp] + CO2 + Acyl-carrier protein (R04963, EC 2.3.1.179). Catalysed by 3-oxoacyl-[acyl-carrier-protein] synthase II: fabF.
(18) 3-Oxododecanoyl-[acp] <=> (3R)-3-Hydroxydodecanoyl-[acyl-carrier protein]. (3R)-3-Hydroxydodecanoyl-[acyl-carrier protein] + NADP+ <=> 3-Oxododecanoyl-[acp] + NADPH + H+ (R04964, EC 1.1.1.100). Catalysed by 3-oxoacyl-[acyl-carrier protein] reductase: H9Q77_11655, fabG.
(19) (3R)-3-Hydroxydodecanoyl-[acyl-carrier protein] <=> trans-Dodec-2-enoyl-[acp]. (3R)-3-Hydroxydodecanoyl-[acyl-carrier protein] <=> trans-Dodec-2-enoyl-[acp] + H2O (R04965, EC 4.2.1.59). Catalysed by 3-hydroxyacyl-[acyl-carrier-protein] dehydratase: fabZ.
(20) trans-Dodec-2-enoyl-[acp] <=> Dodecanoyl-[acyl-carrier protein]. Dodecanoyl-[acyl-carrier protein] + NAD+ <=> trans-Dodec-2-enoyl-[acp] + NADH + H+ (R04724, EC 1.3.1.9). Catalysed by enoyl-[acyl-carrier protein] reductase II: fabK.
(21) Dodecanoyl-[acyl-carrier protein] + Malonyl-[acyl-carrier protein] <=> 3-Oxotetradecanoyl-[acp]. Dodecanoyl-[acyl-carrier protein] + Malonyl-[acyl-carrier protein] <=> 3-Oxotetradecanoyl-[acp] + CO2 + Acyl-carrier protein (R04726, EC 2.3.1.179). Catalysed by 3-oxoacyl-[acyl-carrier-protein] synthase II: fabF.
(22) 3-Oxotetradecanoyl-[acp] <=> (3R)-3-Hydroxytetradecanoyl-[acyl-carrier protein]. (3R)-3-Hydroxytetradecanoyl-[acyl-carrier protein] + NADP+ <=> 3-Oxotetradecanoyl-[acp] + NADPH + H+ (R04566, EC 1.1.1.100). Catalysed by 3-oxoacyl-[acyl-carrier protein] reductase: H9Q77_11655, fabG.
(23) (3R)-3-Hydroxytetradecanoyl-[acyl-carrier protein] <=> trans-Tetradec-2-enoyl-[acp]. (3R)-3-Hydroxytetradecanoyl-[acyl-carrier protein] <=> trans-Tetradec-2-enoyl-[acp] + H2O (R04568, EC 4.2.1.59). Catalysed by 3-hydroxyacyl-[acyl-carrier-protein] dehydratase: fabZ.
(24) trans-Tetradec-2-enoyl-[acp] <=> Tetradecanoyl-[acp]. Tetradecanoyl-[acp] + NAD+ <=> trans-Tetradec-2-enoyl-[acp] + NADH + H+ (R04966, EC 1.3.1.9). Catalysed by enoyl-[acyl-carrier protein] reductase II: fabK.
(25) Tetradecanoyl-[acp] + Malonyl-[acyl-carrier protein] <=> 3-Oxohexadecanoyl-[acp]. Tetradecanoyl-[acp] + Malonyl-[acyl-carrier protein] <=> 3-Oxohexadecanoyl-[acp] + CO2 + Acyl-carrier protein (R04968, EC 2.3.1.179). Catalysed by 3-oxoacyl-[acyl-carrier-protein] synthase II: fabF.
(26) 3-Oxohexadecanoyl-[acp] <=> (3R)-3-Hydroxypalmitoyl-[acyl-carrier protein]. (3R)-3-Hydroxypalmitoyl-[acyl-carrier protein] + NADP+ <=> 3-Oxohexadecanoyl-[acp] + NADPH + H+ (R04543, EC 1.1.1.100). Catalysed by 3-oxoacyl-[acyl-carrier protein] reductase: H9Q77_11655, fabG.
(27) (3R)-3-Hydroxypalmitoyl-[acyl-carrier protein] <=> trans-Hexadec-2-enoyl-[acp]. (3R)-3-Hydroxypalmitoyl-[acyl-carrier protein] <=> trans-Hexadec-2-enoyl-[acp] + H2O (R04544, EC 4.2.1.59). Catalysed by 3-hydroxyacyl-[acyl-carrier-protein] dehydratase: fabZ.
(28) trans-Hexadec-2-enoyl-[acp] <=> Hexadecanoyl-[acp]. Hexadecanoyl-[acp] + NAD+ <=> trans-Hexadec-2-enoyl-[acp] + NADH + H+ (R04969, EC 1.3.1.9). Catalysed by enoyl-[acyl-carrier protein] reductase II: fabK.

## Reaction sequence 2
(1) Pyruvate <=> (S)-2-Acetolactate. (S)-2-Acetolactate + CO2 <=> 2 Pyruvate (R00226, EC 2.2.1.6). Catalysed by acetolactate synthase I/II/III large subunit: ilvB (H9Q77_08005), ilvB (H9Q77_09315); acetolactate synthase I/III small subunit: ilvN (H9Q77_08010), ilvN (H9Q77_08015).
(2) (S)-2-Acetolactate <=> 3-Hydroxy-3-methyl-2-oxobutanoic acid (R05071, EC 1.1.1.86). Catalysed by ketol-acid reductoisomerase: ilvC (H9Q77_08020).
(3) 3-Hydroxy-3-methyl-2-oxobutanoic acid => (R)-2,3-Dihydroxy-3-methylbutanoate. (R)-2,3-Dihydroxy-3-methylbutanoate + NADP+ <=> 3-Hydroxy-3-methyl-2-oxobutanoic acid + NADPH + H+ (R04440, EC 1.1.1.86). Catalysed by ketol-acid reductoisomerase: ilvC.
  Alternative to steps 2-3: (S)-2-Acetolactate => (R)-2,3-Dihydroxy-3-methylbutanoate. (R)-2,3-Dihydroxy-3-methylbutanoate + NADP+ <=> (S)-2-Acetolactate + NADPH + H+ (R04439, EC 1.1.1.86). Catalysed by ketol-acid reductoisomerase: ilvC.
(4) (R)-2,3-Dihydroxy-3-methylbutanoate <=> 3-Methyl-2-oxobutanoic acid. (R)-2,3-Dihydroxy-3-methylbutanoate <=> 3-Methyl-2-oxobutanoic acid + H2O (R04441, EC 4.2.1.9). Catalysed by dihydroxy-acid dehydratase: ilvD (H9Q77_09320).
(5) 3-Methyl-2-oxobutanoic acid <=> L-Valine. L-Valine + 2-Oxoglutarate <=> 3-Methyl-2-oxobutanoic acid + L-Glutamate (R01214, EC 2.6.1.42). Catalysed by branched-chain amino acid aminotransferase: H9Q77_10125.
(6) New starting compound: 2-Oxobutanoate <=> (S)-2-Aceto-2-hydroxybutanoate. Pyruvate + 2-Oxobutanoate <=> (S)-2-Aceto-2-hydroxybutanoate + CO2 (R08648, EC 2.2.1.6). Catalysed by acetolactate synthase I/II/III large subunit: ilvB; acetolactate synthase I/III small subunit: ilvN.
(7) (S)-2-Aceto-2-hydroxybutanoate <=> (R)-3-Hydroxy-3-methyl-2-oxopentanoate (R05069, EC 1.1.1.86). Catalysed by ketol-acid reductoisomerase: ilvC.
(8) (R)-3-Hydroxy-3-methyl-2-oxopentanoate => (R)-2,3-Dihydroxy-3-methylpentanoate. (R)-2,3-Dihydroxy-3-methylpentanoate + NADP+ <=> (R)-3-Hydroxy-3-methyl-2-oxopentanoate + NADPH + H+ (R05068, EC 1.1.1.86). Catalysed by ketol-acid reductoisomerase: ilvC.
(9) (R)-2,3-Dihydroxy-3-methylpentanoate <=> (S)-3-Methyl-2-oxopentanoic acid. (R)-2,3-Dihydroxy-3-methylpentanoate <=> (S)-3-Methyl-2-oxopentanoic acid + H2O (R05070, EC 4.2.1.9). Catalysed by dihydroxy-acid dehydratase: ilvD.
(10) (S)-3-Methyl-2-oxopentanoic acid <=> L-Isoleucine. L-Isoleucine + 2-Oxoglutarate <=> (S)-3-Methyl-2-oxopentanoic acid + L-Glutamate (R02199, EC 2.6.1.42). Catalysed by branched-chain amino acid aminotransferase: H9Q77_10125.

## Reaction sequence 3
(1) alpha-D-Glucose <=> alpha-D-Glucose 6-phosphate. ATP + alpha-D-Glucose <=> ADP + alpha-D-Glucose 6-phosphate (R01786, EC 2.7.1.2). Catalysed by glucokinase: H9Q77_01055.
(2) alpha-D-Glucose 6-phosphate <=> D-Fructose 6-phosphate (R13199, EC 5.3.1.9). Catalysed by glucose-6-phosphate isomerase: H9Q77_15565.
(3) D-Fructose 6-phosphate <=> D-Fructose 1,6-bisphosphate. ATP + D-Fructose 6-phosphate <=> ADP + D-Fructose 1,6-bisphosphate (R00756, EC 2.7.1.11). Catalysed by 6-phosphofructokinase 1: pfkA (H9Q77_02365); ATP-dependent phosphofructokinase / diphosphate-dependent phosphofructokinase: H9Q77_07065, H9Q77_15000.
(4) D-Fructose 1,6-bisphosphate <=> Glycerone phosphate + D-Glyceraldehyde 3-phosphate (R01068, EC 4.1.2.13). Catalysed by fructose-bisphosphate aldolase, class II: fba (H9Q77_01085).
(5) Glycerone phosphate <=> D-Glyceraldehyde 3-phosphate. D-Glyceraldehyde 3-phosphate <=> Glycerone phosphate (R01015, EC 5.3.1.1). Catalysed by triosephosphate isomerase (TIM): H9Q77_09660.
(6) D-Glyceraldehyde 3-phosphate <=> 3-Phospho-D-glyceroyl phosphate. D-Glyceraldehyde 3-phosphate + Orthophosphate + NAD+ <=> 3-Phospho-D-glyceroyl phosphate + NADH + H+ (R01061, EC 1.2.1.12). Catalysed by glyceraldehyde 3-phosphate dehydrogenase (phosphorylating): gap (H9Q77_09670).
(7) 3-Phospho-D-glyceroyl phosphate <=> 3-Phospho-D-glycerate. ATP + 3-Phospho-D-glycerate <=> ADP + 3-Phospho-D-glyceroyl phosphate (R01512, EC 2.7.2.3). Catalysed by phosphoglycerate kinase: H9Q77_09665.
(8) 3-Phospho-D-glycerate <=> 2-Phospho-D-glycerate. 2-Phospho-D-glycerate <=> 3-Phospho-D-glycerate (R01518, EC 5.4.2.12). Catalysed by 2,3-bisphosphoglycerate-independent phosphoglycerate mutase: H9Q77_06745.
(9) 2-Phospho-D-glycerate <=> Phosphoenolpyruvate. 2-Phospho-D-glycerate <=> Phosphoenolpyruvate + H2O (R00658, EC 4.2.1.11). Catalysed by enolase 1/2/3: eno (H9Q77_06755), eno (H9Q77_11015).
(10) Phosphoenolpyruvate <=> Pyruvate. ATP + Pyruvate <=> ADP + Phosphoenolpyruvate (R00200, EC 2.7.1.40). Catalysed by pyruvate kinase: pyk (H9Q77_00895).

## Reaction sequence 4
(1) Cob(II)yrinate a,c diamide <=> Adenosyl cobyrinate a,c diamide. 2 ATP + 2 Cob(II)yrinate a,c diamide + [Reduced NADPH---hemoprotein reductase] <=> 2 Triphosphate + 2 Adenosyl cobyrinate a,c diamide + [Oxidized NADPH---hemoprotein reductase] (R12184, EC 2.5.1.17). Catalysed by cob(I)alamin adenosyltransferase: H9Q77_09220.
(2) Adenosyl cobyrinate a,c diamide <=> Adenosyl cobyrinate hexaamide. Adenosyl cobyrinate a,c diamide + 4 L-Glutamine + 4 ATP + 4 H2O <=> Adenosyl cobyrinate hexaamide + 4 L-Glutamate + 4 Orthophosphate + 4 ADP (R05225, EC 6.3.5.10). Catalysed by adenosylcobyric acid synthase: H9Q77_05405.
(3) Adenosyl cobyrinate hexaamide <=> Adenosyl cobinamide. ATP + Adenosyl cobyrinate hexaamide + (R)-1-Aminopropan-2-ol <=> ADP + Orthophosphate + Adenosyl cobinamide (R07302, EC 6.3.1.10). Catalysed by adenosylcobinamide-phosphate synthase: cobD (H9Q77_05435).
(4) Adenosyl cobinamide <=> Adenosyl cobinamide phosphate. Adenosyl cobinamide + ATP <=> Adenosyl cobinamide phosphate + ADP (R05221, EC 2.7.1.156). Catalysed by adenosylcobinamide kinase / adenosylcobinamide-phosphate guanylyltransferase: H9Q77_05415. Alternatively: Adenosyl cobinamide + GTP <=> Adenosyl cobinamide phosphate + GDP (R06558, EC 2.7.1.156). Catalysed by adenosylcobinamide kinase / adenosylcobinamide-phosphate guanylyltransferase: H9Q77_05415.
  Alternative to steps 3-4: Adenosyl cobyrinate hexaamide <=> Adenosyl cobinamide phosphate. Adenosyl cobyrinate hexaamide + D-1-Aminopropan-2-ol O-phosphate + ATP <=> Adenosyl cobinamide phosphate + ADP + Orthophosphate (R06529, EC 6.3.1.10). Catalysed by adenosylcobinamide-phosphate synthase: cobD.
(5) Adenosyl cobinamide phosphate <=> Adenosine-GDP-cobinamide. Adenosyl cobinamide phosphate + GTP <=> Adenosine-GDP-cobinamide + Diphosphate (R05222, EC 2.7.7.62). Catalysed by adenosylcobinamide kinase / adenosylcobinamide-phosphate guanylyltransferase: H9Q77_05415.
(6) New starting compound: Dimethylbenzimidazole <=> N1-(5-Phospho-alpha-D-ribosyl)-5,6-dimethylbenzimidazole. Nicotinate D-ribonucleotide + Dimethylbenzimidazole <=> Nicotinate + N1-(5-Phospho-alpha-D-ribosyl)-5,6-dimethylbenzimidazole + H+ (R04148, EC 2.4.2.21). Catalysed by nicotinate-nucleotide--dimethylbenzimidazole phosphoribosyltransferase: cobT (H9Q77_05410).
(7) N1-(5-Phospho-alpha-D-ribosyl)-5,6-dimethylbenzimidazole <=> alpha-Ribazole. N1-(5-Phospho-alpha-D-ribosyl)-5,6-dimethylbenzimidazole + H2O <=> alpha-Ribazole + Orthophosphate (R04594, EC 3.1.3.73). Catalysed by alpha-ribazole phosphatase: H9Q77_05430.
(8) Adenosine-GDP-cobinamide + alpha-Ribazole <=> Cobamide coenzyme. Cobamide coenzyme + GMP <=> Adenosine-GDP-cobinamide + alpha-Ribazole (R05223, EC 2.7.8.26). Catalysed by adenosylcobinamide-GDP ribazoletransferase: H9Q77_05420.

## Reaction sequence 5 (genes listed for only part of it)
(1) L-Aspartate <=> 4-Phospho-L-aspartate. ATP + L-Aspartate <=> ADP + 4-Phospho-L-aspartate (R00480, EC 2.7.2.4). Catalysed by aspartate kinase: H9Q77_10425.
(2) 4-Phospho-L-aspartate <=> L-Aspartate 4-semialdehyde. L-Aspartate 4-semialdehyde + Orthophosphate + NADP+ <=> 4-Phospho-L-aspartate + NADPH + H+ (R02291, EC 1.2.1.11). Catalysed by aspartate-semialdehyde dehydrogenase: asd (H9Q77_07465).
(3) L-Aspartate 4-semialdehyde <=> L-Homoserine. L-Homoserine + NAD+ <=> L-Aspartate 4-semialdehyde + NADH + H+ (R01773, EC 1.1.1.3). Catalysed by homoserine dehydrogenase: H9Q77_07190, H9Q77_10430. Alternatively: L-Homoserine + NADP+ <=> L-Aspartate 4-semialdehyde + NADPH + H+ (R01775, EC 1.1.1.3). Catalysed by homoserine dehydrogenase: H9Q77_07190, H9Q77_10430.
(4) L-Homoserine <=> O-Succinyl-L-homoserine. Succinyl-CoA + L-Homoserine <=> CoA + O-Succinyl-L-homoserine (R01777, EC 2.3.1.46). Catalysed by homoserine O-succinyltransferase/O-acetyltransferase: metA (H9Q77_08900).
(5) O-Succinyl-L-homoserine <=> L-Cystathionine. O-Succinyl-L-homoserine + L-Cysteine <=> L-Cystathionine + Succinate (R03260, EC 2.5.1.48). Catalysed by cystathionine gamma-synthase: H9Q77_08800.
(6) From the product of step 3: L-Homoserine <=> O-Phospho-L-homoserine. ATP + L-Homoserine <=> ADP + O-Phospho-L-homoserine (R01771, EC 2.7.1.39). Catalysed by phosphoserine / homoserine phosphotransferase: thrH (H9Q77_02345).
(7) O-Phospho-L-homoserine <=> L-Cystathionine. Reaction R13363. No gene is listed for this step.
(8) L-Cystathionine <=> L-Homocysteine. L-Cystathionine + H2O <=> L-Homocysteine + Ammonia + Pyruvate (R01286, EC 4.4.1.13). Catalysed by cysteine-S-conjugate beta-lyase: H9Q77_08795.
(9) L-Homocysteine <=> L-Methionine. 5-Methyltetrahydrofolate + L-Homocysteine <=> Tetrahydrofolate + L-Methionine (R00946, EC 2.1.1.13). Catalysed by 5-methyltetrahydrofolate--homocysteine methyltransferase: H9Q77_08000; methionine synthase / methylenetetrahydrofolate reductase (NADH): H9Q77_05810.

## Reaction sequence 6
(1) L-Aspartate <=> 4-Phospho-L-aspartate. Reaction R00480 (H9Q77_10425), as in step 1 of reaction sequence 5.
(2) 4-Phospho-L-aspartate <=> L-Aspartate 4-semialdehyde. Reaction R02291 (asd), as in step 2 of reaction sequence 5.
(3) L-Aspartate 4-semialdehyde <=> (2S,4S)-4-Hydroxy-2,3,4,5-tetrahydrodipicolinate. L-Aspartate 4-semialdehyde + Pyruvate <=> (2S,4S)-4-Hydroxy-2,3,4,5-tetrahydrodipicolinate + H2O (R10147, EC 4.3.3.7). Catalysed by 4-hydroxy-tetrahydrodipicolinate synthase: H9Q77_09215.
(4) (2S,4S)-4-Hydroxy-2,3,4,5-tetrahydrodipicolinate <=> 2,3,4,5-Tetrahydrodipicolinate. 2,3,4,5-Tetrahydrodipicolinate + NAD+ + H2O <=> (2S,4S)-4-Hydroxy-2,3,4,5-tetrahydrodipicolinate + NADH + H+ (R04198, EC 1.17.1.8). Catalysed by 4-hydroxy-tetrahydrodipicolinate reductase: H9Q77_09210. Alternatively: 2,3,4,5-Tetrahydrodipicolinate + NADP+ + H2O <=> (2S,4S)-4-Hydroxy-2,3,4,5-tetrahydrodipicolinate + NADPH + H+ (R04199, EC 1.17.1.8). Catalysed by 4-hydroxy-tetrahydrodipicolinate reductase: H9Q77_09210.
(5) 2,3,4,5-Tetrahydrodipicolinate <=> LL-2,6-Diaminoheptanedioate. LL-2,6-Diaminoheptanedioate + 2-Oxoglutarate <=> 2,3,4,5-Tetrahydrodipicolinate + L-Glutamate + H2O (R07613, EC 2.6.1.83). Catalysed by LL-diaminopimelate aminotransferase: H9Q77_03500.
(6) LL-2,6-Diaminoheptanedioate <=> meso-2,6-Diaminoheptanedioate (R02735, EC 5.1.1.7). Catalysed by diaminopimelate epimerase: H9Q77_03495.
(7) meso-2,6-Diaminoheptanedioate <=> L-Lysine. meso-2,6-Diaminoheptanedioate <=> L-Lysine + CO2 (R00451, EC 4.1.1.20). Catalysed by diaminopimelate decarboxylase: H9Q77_06995.

## Reaction sequence 7
(1) Oxaloacetate <=> Phosphoenolpyruvate. ATP + Oxaloacetate <=> ADP + Phosphoenolpyruvate + CO2 (R00341, EC 4.1.1.49). Catalysed by phosphoenolpyruvate carboxykinase (ATP): pckA (H9Q77_07515).
(2) Phosphoenolpyruvate <=> 2-Phospho-D-glycerate. Reaction R00658 (eno), as in step 9 of reaction sequence 3.
(3) 2-Phospho-D-glycerate <=> 3-Phospho-D-glycerate. Reaction R01518 (H9Q77_06745), as in step 8 of reaction sequence 3.
(4) 3-Phospho-D-glycerate <=> 3-Phospho-D-glyceroyl phosphate. Reaction R01512 (H9Q77_09665), as in step 7 of reaction sequence 3.
(5) 3-Phospho-D-glyceroyl phosphate <=> D-Glyceraldehyde 3-phosphate. Reaction R01061 (gap), as in step 6 of reaction sequence 3.
(6) D-Glyceraldehyde 3-phosphate <=> Glycerone phosphate. Reaction R01015 (H9Q77_09660), as in step 5 of reaction sequence 3.
(7) Glycerone phosphate + D-Glyceraldehyde 3-phosphate <=> D-Fructose 1,6-bisphosphate. Reaction R01068 (fba), as in step 4 of reaction sequence 3.
(8) D-Fructose 1,6-bisphosphate <=> D-Fructose 6-phosphate. D-Fructose 1,6-bisphosphate + H2O <=> D-Fructose 6-phosphate + Orthophosphate (R00762, EC 3.1.3.11). Catalysed by fructose-1,6-bisphosphatase III: H9Q77_09205.

## Reaction sequence 8
(1) Oxaloacetate + Acetyl-CoA <=> Citrate. Citrate + CoA <=> Acetyl-CoA + H2O + Oxaloacetate (R00351, EC 2.3.3.1, 2.3.3.3). Catalysed by citrate synthase: H9Q77_05490; citrate (Re)-synthase: H9Q77_07610.
(2) Citrate <=> Isocitrate. Citrate <=> cis-Aconitate + H2O (R01325, EC 4.2.1.3). Catalysed by aconitate hydratase: H9Q77_02020. Then: Isocitrate <=> cis-Aconitate + H2O (R01900, EC 4.2.1.3). Catalysed by aconitate hydratase: H9Q77_02020. Alternatively: Citrate <=> Isocitrate (R01324, EC 4.2.1.3). Catalysed by aconitate hydratase: H9Q77_02020.
(3) Isocitrate <=> 2-Oxoglutarate. Isocitrate + NADP+ <=> Oxalosuccinate + NADPH + H+ (R01899, EC 1.1.1.42). Catalysed by isocitrate dehydrogenase: H9Q77_07620. Then: Oxalosuccinate <=> 2-Oxoglutarate + CO2 (R00268, EC 1.1.1.42). Catalysed by isocitrate dehydrogenase: H9Q77_07620. Alternatively: Isocitrate + NADP+ <=> 2-Oxoglutarate + CO2 + NADPH + H+ (R00267, EC 1.1.1.42). Catalysed by isocitrate dehydrogenase: H9Q77_07620.

## Reaction sequence 9
(1) D-Fructose 6-phosphate <=> D-Glucosamine 6-phosphate. L-Glutamine + D-Fructose 6-phosphate <=> L-Glutamate + D-Glucosamine 6-phosphate (R00768, EC 2.6.1.16). Catalysed by glutamine---fructose-6-phosphate transaminase (isomerizing): glmS (H9Q77_13635).
(2) D-Glucosamine 6-phosphate <=> alpha-D-Glucosamine 1-phosphate. alpha-D-Glucosamine 1-phosphate <=> D-Glucosamine 6-phosphate (R02060, EC 5.4.2.10). Catalysed by phosphoglucosamine mutase: H9Q77_01495.
(3) alpha-D-Glucosamine 1-phosphate <=> N-Acetyl-alpha-D-glucosamine 1-phosphate. Acetyl-CoA + alpha-D-Glucosamine 1-phosphate <=> CoA + N-Acetyl-alpha-D-glucosamine 1-phosphate (R05332, EC 2.3.1.157). Catalysed by bifunctional UDP-N-acetylglucosamine pyrophosphorylase / glucosamine-1-phosphate N-acetyltransferase: H9Q77_07485.
(4) N-Acetyl-alpha-D-glucosamine 1-phosphate <=> UDP-N-acetyl-alpha-D-glucosamine. UTP + N-Acetyl-alpha-D-glucosamine 1-phosphate <=> Diphosphate + UDP-N-acetyl-alpha-D-glucosamine (R00416, EC 2.7.7.23). Catalysed by bifunctional UDP-N-acetylglucosamine pyrophosphorylase / glucosamine-1-phosphate N-acetyltransferase: H9Q77_07485.
(5) UDP-N-acetyl-alpha-D-glucosamine <=> UDP-N-acetyl-3-(1-carboxyvinyl)-D-glucosamine. Phosphoenolpyruvate + UDP-N-acetyl-alpha-D-glucosamine <=> UDP-N-acetyl-3-(1-carboxyvinyl)-D-glucosamine + Orthophosphate (R00660, EC 2.5.1.7). Catalysed by UDP-N-acetylglucosamine 1-carboxyvinyltransferase: H9Q77_02330, murA (H9Q77_05735).
(6) UDP-N-acetyl-3-(1-carboxyvinyl)-D-glucosamine <=> UDP-N-acetylmuramate. UDP-N-acetylmuramate + NAD+ <=> UDP-N-acetyl-3-(1-carboxyvinyl)-D-glucosamine + NADH + H+ (R03191, EC 1.3.1.98). Catalysed by UDP-N-acetylmuramate dehydrogenase: murB (H9Q77_01060). Alternatively: UDP-N-acetylmuramate + NADP+ <=> UDP-N-acetyl-3-(1-carboxyvinyl)-D-glucosamine + NADPH + H+ (R03192, EC 1.3.1.98). Catalysed by UDP-N-acetylmuramate dehydrogenase: murB.

## Reaction sequence 10
(1) Chorismate <=> Anthranilate. Chorismate + Ammonia <=> Anthranilate + Pyruvate + H2O (R00985, EC 4.1.3.27). Catalysed by anthranilate synthase component I: trpE (H9Q77_07090); anthranilate synthase/phosphoribosyltransferase: trpD (H9Q77_07095). Alternatively: Chorismate + L-Glutamine <=> Anthranilate + Pyruvate + L-Glutamate (R00986, EC 4.1.3.27). Catalysed by anthranilate synthase component I: trpE; anthranilate synthase/phosphoribosyltransferase: trpD.
(2) Anthranilate <=> N-(5-Phospho-D-ribosyl)anthranilate. N-(5-Phospho-D-ribosyl)anthranilate + Diphosphate <=> Anthranilate + 5-Phospho-alpha-D-ribose 1-diphosphate (R01073, EC 2.4.2.18). Catalysed by anthranilate synthase/phosphoribosyltransferase: trpD.
(3) N-(5-Phospho-D-ribosyl)anthranilate <=> 1-(2-Carboxyphenylamino)-1-deoxy-D-ribulose 5-phosphate (R03509, EC 5.3.1.24). Catalysed by phosphoribosylanthranilate isomerase: H9Q77_07105; indole-3-glycerol phosphate synthase / phosphoribosylanthranilate isomerase: H9Q77_07735.
(4) 1-(2-Carboxyphenylamino)-1-deoxy-D-ribulose 5-phosphate <=> Indoleglycerol phosphate. 1-(2-Carboxyphenylamino)-1-deoxy-D-ribulose 5-phosphate <=> Indoleglycerol phosphate + CO2 + H2O (R03508, EC 4.1.1.48). Catalysed by indole-3-glycerol phosphate synthase: trpC (H9Q77_07100); indole-3-glycerol phosphate synthase / phosphoribosylanthranilate isomerase: H9Q77_07735.
(5) Indoleglycerol phosphate <=> L-Tryptophan. L-Serine + Indoleglycerol phosphate <=> L-Tryptophan + D-Glyceraldehyde 3-phosphate + H2O (R02722, EC 4.2.1.20). Catalysed by tryptophan synthase alpha chain: H9Q77_07115; tryptophan synthase beta chain: trpB (H9Q77_07110).

## Reaction sequence 11
(1) L-Glutamine <=> Carbamoyl phosphate. 2 ATP + L-Glutamine + HCO3- + H2O <=> 2 ADP + Orthophosphate + L-Glutamate + Carbamoyl phosphate (R00575, EC 6.3.5.5). Catalysed by carbamoyl-phosphate synthase large subunit: carB (H9Q77_11080); carbamoyl-phosphate synthase small subunit: H9Q77_11085.
(2) Carbamoyl phosphate <=> N-Carbamoyl-L-aspartate. Carbamoyl phosphate + L-Aspartate <=> Orthophosphate + N-Carbamoyl-L-aspartate (R01397, EC 2.1.3.2). Catalysed by aspartate carbamoyltransferase catalytic subunit: pyrB (H9Q77_05610); aspartate carbamoyltransferase regulatory subunit: H9Q77_05605.
(3) N-Carbamoyl-L-aspartate <=> (S)-Dihydroorotate. (S)-Dihydroorotate + H2O <=> N-Carbamoyl-L-aspartate (R01993, EC 3.5.2.3). Catalysed by dihydroorotase: H9Q77_02110.
(4) (S)-Dihydroorotate <=> Orotate. (S)-Dihydroorotate + NAD+ <=> Orotate + H+ + NADH (R01869, EC 1.3.1.14). Catalysed by dihydroorotate dehydrogenase electron transfer subunit: H9Q77_02115; dihydroorotate dehydrogenase (NAD+) catalytic subunit: H9Q77_02120.
(5) Orotate + 5-Phospho-alpha-D-ribose 1-diphosphate <=> Orotidine 5'-phosphate. Orotidine 5'-phosphate + Diphosphate <=> Orotate + 5-Phospho-alpha-D-ribose 1-diphosphate (R01870, EC 2.4.2.10). Catalysed by orotate phosphoribosyltransferase: pyrE (H9Q77_10680).
(6) Orotidine 5'-phosphate <=> UMP. Orotidine 5'-phosphate <=> UMP + CO2 (R00965, EC 4.1.1.23). Catalysed by orotidine-5'-phosphate decarboxylase: pyrF (H9Q77_10905).

## Reaction sequence 12
(1) L-Glutamate <=> N-Acetyl-L-glutamate. Acetyl-CoA + L-Glutamate <=> CoA + N-Acetyl-L-glutamate (R00259, EC 2.3.1.1). Catalysed by glutamate N-acetyltransferase / amino-acid N-acetyltransferase: argJ (H9Q77_04575); N-acetylglutamate synthase: H9Q77_04570.
(2) N-Acetyl-L-glutamate <=> N-Acetyl-L-glutamate 5-phosphate. ATP + N-Acetyl-L-glutamate <=> ADP + N-Acetyl-L-glutamate 5-phosphate (R02649, EC 2.7.2.8). Catalysed by acetylglutamate kinase: argB (H9Q77_04580).
(3) N-Acetyl-L-glutamate 5-phosphate <=> N-Acetyl-L-glutamate 5-semialdehyde. N-Acetyl-L-glutamate 5-semialdehyde + Orthophosphate + NADP+ <=> N-Acetyl-L-glutamate 5-phosphate + NADPH + H+ (R03443, EC 1.2.1.38). Catalysed by N-acetyl-gamma-glutamyl-phosphate reductase: H9Q77_04565.
(4) N-Acetyl-L-glutamate 5-semialdehyde <=> N-Acetylornithine. N-Acetylornithine + 2-Oxoglutarate <=> N-Acetyl-L-glutamate 5-semialdehyde + L-Glutamate (R02283, EC 2.6.1.11). Catalysed by acetylornithine/N-succinyldiaminopimelate aminotransferase: H9Q77_04585.
(5) N-Acetylornithine <=> L-Ornithine. N-Acetylornithine + L-Glutamate <=> L-Ornithine + N-Acetyl-L-glutamate (R02282, EC 2.3.1.35). Catalysed by glutamate N-acetyltransferase / amino-acid N-acetyltransferase: argJ.

## Reaction sequence 13
(1) D-Glucuronate <=> D-Fructuronate (R01482, EC 5.3.1.12). Catalysed by glucuronate isomerase: uxaC (H9Q77_04355).
(2) D-Fructuronate <=> D-Mannonate. D-Mannonate + NAD+ <=> D-Fructuronate + NADH + H+ (R02454, EC 1.1.1.57). Catalysed by fructuronate reductase: H9Q77_04155.
(3) D-Mannonate <=> 2-Dehydro-3-deoxy-D-gluconate. D-Mannonate <=> 2-Dehydro-3-deoxy-D-gluconate + H2O (R05606, EC 4.2.1.8). Catalysed by mannonate dehydratase: uxuA (H9Q77_04160).
(4) 2-Dehydro-3-deoxy-D-gluconate <=> 2-Dehydro-3-deoxy-6-phospho-D-gluconate. ATP + 2-Dehydro-3-deoxy-D-gluconate <=> ADP + 2-Dehydro-3-deoxy-6-phospho-D-gluconate (R01541, EC 2.7.1.45). Catalysed by 2-dehydro-3-deoxygluconokinase: H9Q77_01865, H9Q77_05575, H9Q77_05580, H9Q77_15490.
(5) 2-Dehydro-3-deoxy-6-phospho-D-gluconate <=> Pyruvate + D-Glyceraldehyde 3-phosphate. 2-Dehydro-3-deoxy-6-phospho-D-gluconate <=> D-Glyceraldehyde 3-phosphate + Pyruvate (R05605, EC 4.1.2.14). Catalysed by 2-dehydro-3-deoxyphosphogluconate aldolase / (4S)-4-hydroxy-2-oxoglutarate aldolase: H9Q77_15485.

## Reaction sequence 14
(1) D-Fructose 6-phosphate + D-Glyceraldehyde 3-phosphate <=> D-Erythrose 4-phosphate + D-Xylulose 5-phosphate (R01067, EC 2.2.1.1). Catalysed by transketolase: H9Q77_01030, H9Q77_01035.
(2) D-Erythrose 4-phosphate + D-Fructose 6-phosphate <=> Sedoheptulose 7-phosphate + D-Glyceraldehyde 3-phosphate. Sedoheptulose 7-phosphate + D-Glyceraldehyde 3-phosphate <=> D-Erythrose 4-phosphate + D-Fructose 6-phosphate (R08575, EC 2.2.1.2). Catalysed by transaldolase: fsa (H9Q77_05190).
(3) Sedoheptulose 7-phosphate + D-Glyceraldehyde 3-phosphate <=> D-Ribose 5-phosphate + D-Xylulose 5-phosphate (R01641, EC 2.2.1.1). Catalysed by transketolase: H9Q77_01030, H9Q77_01035.

The pathway described above: Metabolic pathways - Simiaoa sunii
KEGG pathway ssun01100
Class: Pathway map
